kbase_model (pg42876/Project_DraftModels): Exchange and demand reactions
Organism: an organism or community that the file does not name
83 reactions.

Boundary reactions, cytosol, enters the system: RNA transcription; Protein biosynthesis; DNA replication.
Boundary reactions, extracellular space, both ways: GTP; 4-Hydroxybenzoate; AMP; L-Cysteine; Nitrite; PPi; Glycerol; NH3; TRHL; L-Histidine; H2O; Methanol; Acetate; Sulfate; Ca2+; Oxidized glutathione; meso-2,6-Diaminopimelate; Mg; L-Tyrosine; L-Serine; L-Valine; CoA; L-Methionine; Co2+; Cu2+; dATP; Cl-; H+; PAN; NADP; Ala-Ala; 1,2-Diacyl-sn-glycerol dioctadecanoyl; K+; ddca; Myristic acid; Spermidine; Chorismate; TTP; UMP; L-Glutamine; Riboflavin; Putrescine; Folate; D-Glucose; L-Isoleucine; Enterobactin; L-Asparagine; Glycine; L-Aspartate; CMP; fe3; S-Adenosyl-L-methionine; L-Arginine; L-Proline; L-Threonine; Phosphate; L-Lysine; Pyridoxal; CO2; L-Alanine; 5-Aminolevulinate; Cbl; Heme; L-Phenylalanine; L-Leucine; Niacin; L-Tryptophan; BET; Fe-enterochlin; D-Arabinose; BIOT; Nicotinamide ribonucleotide; L-Glutamate; O2; Thiamin; N-Acetyl-D-glucosamine; Mn2+; Zn2+; Formate.
Boundary reactions, cytosol, leaves the system: Biomass.